One subsystem of AGORA2 Escherichia coli KTE202, a genome-scale metabolic model of Escherichia coli KTE202, version 2.01: 21 reactions and 16 genes.

- adenosyl-cobyric acid + 1-Aminopropan-2-ol ⇌ Adenosyl cobinamide + H2O in the cytosol. adenosylcobinamide amidohydrolase (EC 3.5.1.90), encoded by WP_001308626.1.
- Adenosyl cobinamide + ATP → Adenosyl cobinamide phosphate + ADP + H+ in the cytosol. Adenosyl cobinamide kinase (EC 2.7.1.156), encoded by A15E_RS10410 or (WP_000951845.1 or A15E_RS20945).
- Adenosyl cobinamide phosphate + GTP + H+ → Adenosine-GDP-cobinamide + Diphosphate in the cytosol. Adenosyl cobinamide phosphate guanyltransferase (EC 2.7.1.156), encoded by 1181748.3.2803_35.peg.
- Adenosine-GDP-cobinamide + N1-(alpha-D-ribosyl)-5,6-dimethylbenzimidazole → Adenosylcobalamin + GMP + H+ in the cytosol. Adenosylcobalamin 5-phosphate synthase (EC 3.1.3.73), encoded by 1181748.3.2802_37.peg.
- ATP + Cob(I)alamin + H+ ⇌ Adenosylcobalamin + triphosphate(5-) in the cytosol. cob(I)alamin adenosyltransferase (EC 2.5.1.17), no gene assigned.
- ATP + Cobinamide + H+ ⇌ Adenosyl cobinamide + triphosphate(5-) in the cytosol. Cobinamide adenyltransferase (EC 2.5.1.17), encoded by A15E_RS14230 or A15E_RS17125.
- Adenosyl cobinamide + GTP → Adenosyl cobinamide phosphate + GDP + H+ in the cytosol. Adenosyl cobinamide kinase (GTP) (EC 2.7.1.156), encoded by A15E_RS10410 or (A15E_RS20945 or WP_000951845.1).
- adenosyl-cobyric acid + 1-Aminopropan-2-ol + ATP → Adenosyl cobinamide + ADP + H+ + phosphate in the cytosol. adenosylcobinamide-phosphate synthase (EC 6.3.1.10), encoded by 1181748.3.1744.peg.
- adenosyl-cobyric acid + D-1-Aminopropan-2-ol O-phosphate + ATP → Adenosyl cobinamide phosphate + ADP + H+ + phosphate in the cytosol. adenosylcobinamide-phosphate synthase (EC 6.3.1.10), encoded by 1181748.3.1744.peg.
- S-Adenosyl-L-methionine + cobalt-precorrin 4 → S-Adenosyl-L-homocysteine + cobalt-precorrin 5 + H+ in the cytosol. precorrin-4 C11-methyltransferase (EC 2.1.1.133), no gene assigned.
- S-Adenosyl-L-methionine + Precorrin 1 ⇌ S-Adenosyl-L-homocysteine + dihydrosirohydrochlorin in the cytosol. S adenosyl L methionine precorrin 1 C methyltransferase, encoded by A15E_RS03320.
- S-Adenosyl-L-methionine + Uroporphyrinogen III ⇌ S-Adenosyl-L-homocysteine + H+ + Precorrin 1 in the cytosol. S adenosyl L methionine uroporphyrinogen III C methyltransferase, encoded by A15E_RS03320.
- dihydrosirohydrochlorin + NAD+ → H+ + NADH + sirohydrochlorin in the cytosol. sirohydrochlorin dehydrogenase (NAD) (EC 1.3.1.76, 2.1.1.107), encoded by 1181748.3.4317_1_2.peg or 1181748.3.4317_1_2.peg.
- Fe2+ + sirohydrochlorin → 3 H+ + Siroheme in the cytosol. sirohydrochlorin ferrochelatase (EC 2.1.1.107, 1.3.1.76, 4.99.1.4), encoded by A15E_RS03320.
- S-Adenosyl-L-methionine + cobalt-precorrin 5 + H2O → Acetaldehyde + S-Adenosyl-L-homocysteine + cobalt-precorrin 6 + H+ in the cytosol. precorrin-5 C1-methyltransferase (EC 2.1.1.-), no gene assigned.
- 2 S-Adenosyl-L-methionine + Coproporphyrinogen III → 2 CO2 + 2 5-Deoxyadenosine + 2 L-methionine + Protoporphyrinogen IX in the cytosol. Oxygen Independent coproporphyrinogen-III oxidase (EC 1.3.99.22), encoded by A15E_RS00695.
- 3 Fumarate + Protoporphyrinogen IX → Protoporphyrin + 3 Succinate in the cytosol. protoporphyrinogen oxidase (anaerobic) (EC 1.3.3.4), encoded by A15E_RS00780.
- 2 Cob(II)yrinate a,c diamide + NADH → 2 Cob(I)yrinate a,c diamide + H+ + NAD+ in the cytosol. cob(II)yrinic acid a,c-diamide reductase (EC 1.16.8.1), no gene assigned.
- ATP + Cob(I)yrinate a,c diamide + H+ → Adenosyl cobyrinate diamide + triphosphate(5-) in the cytosol. cob(I)yrinic acid a,c-diamide adenosyltransferase (EC 2.5.1.17), encoded by 1181748.3.1363_29.peg or 1181748.3.2004_29.peg.
- ATP + L-threonine → ADP + H+ + L-Threonine O-3-phosphate in the cytosol. L threonine kinase (EC 2.7.1.177), no gene assigned.
- N1-(5-Phospho-alpha-D-ribosyl)-5,6-dimethylbenzimidazole + H2O → phosphate + N1-(alpha-D-ribosyl)-5,6-dimethylbenzimidazole in the cytosol. alpha-ribazole 5-phosphate phosphatase (EC 3.1.3.-), encoded by A15E_RS17520.

Subsystem: Vitamin B12 metabolism